One subsystem of Klebsiella pneumoniae MGH 78578 SEED model (ModelSEED/ProjectNotebooks), a genome-scale metabolic model of Klebsiella pneumoniae subsp. pneumoniae MGH 78578: 14 reactions and 15 genes.

- UDP-N-acetylglucosamine + HMA -> UDP-3-O-(beta-hydroxymyristoyl)-N-acetylglucosamine + ACP in the cytosol. (R)-3-Hydroxytetradecanoly-[acyl-carrier-protein]:UDP-N-acetyl- (EC 2.3.1.129), encoded by peg.198.
- H2O + UDP-3-O-(beta-hydroxymyristoyl)-N-acetylglucosamine <-> Acetate + UDP-3-O-(beta-hydroxymyristoyl)-D-glucosamine in the cytosol. UDP-3-O-acetylglucosamine deacetylase (EC 3.5.1.-), encoded by peg.101.
- UDP-3-O-(beta-hydroxymyristoyl)-D-glucosamine + HMA -> H+ + UDP-2,3-bis(3-hydroxytetradecanoyl)glucosamine + ACP in the cytosol. UDP-3-O-(3-hydroxymyristoyl)glucosamine acyltransferase (EC 2.3.1.-), encoded by peg.196.
- UDP-2,3-bis(3-hydroxytetradecanoyl)glucosamine + Lipid X <-> UDP + Lipid A disaccharide in the cytosol. UDP-2,3-bis(3-hydroxytetradecanoyl)-beta-D-glucosamine:2,3-bis-(3- (EC 2.4.1.182), encoded by peg.199.
- ATP + Lipid A disaccharide <-> ADP + Lipid IV(A) in the cytosol. ATP:2,3,2',3'-tetrakis(3-hydroxytetradecanoyl)-D-glucosaminyl-beta- (EC 2.7.1.130), encoded by peg.959.
- CMP-KDO + Lipid IV(A) <-> CMP + KDO-lipid IV(A) in the cytosol. 3-deoxy-D-manno-octulosonic acid transferase (EC 2.-.-.-), encoded by peg.4013.
- CMP-KDO + KDO-lipid IV(A) <-> CMP + kdo2-lipid iva in the cytosol. 3-deoxy-D-manno-octulosonic acid transferase (EC 2.-.-.-), encoded by peg.4013.
- kdo2-lipid iva + Dodecanoyl-ACP -> Lauroyl-KDO2-lipid IV(A) + ACP in the cytosol. Endotoxin Synthesis (lauroyl transferase) (EC 2.3.1.-), encoded by peg.1185.
- Lauroyl-KDO2-lipid IV(A) + Myristoyl-ACP -> kdo2-lipid a + ACP in the cytosol. Endotoxin Synthesis (myristoyl transferase) (EC 2.3.1.-), encoded by (peg.1085) or (peg.2386) or (peg.500).
- H2O + UDP-2,3-bis(3-hydroxytetradecanoyl)glucosamine -> UMP + Lipid X in the cytosol. UDP-2,3-bis(3-hydroxytetradecanoyl)glucosamine diphosphatase (EC 3.6.1.-), encoded by peg.485.
- H2O + Phosphoenolpyruvate + D-Arabinose5-phosphate -> Phosphate + H+ + 3-Deoxy-D-manno-octulosonate8-phosphate in the cytosol. 2-Dehydro-3-deoxy-D-octonate-8-phosphate (EC 2.5.1.55), encoded by peg.2247.
- H2O + 3-Deoxy-D-manno-octulosonate8-phosphate -> Phosphate + H+ + KDO in the cytosol. 3-Deoxy-D-manno-octulosonate-8-phosphate 8-phosphohydrolase (EC 3.1.3.45), encoded by peg.3652.
- CTP + KDO -> PPi + CMP-KDO in the cytosol. CTP:3-deoxy-D-manno-octulosonate cytidylyltransferase (EC 2.7.7.38), encoded by peg.962.
- D-Arabinose5-phosphate <-> D-Ribulose5-phosphate in the cytosol. D-Arabinose-5-phosphate ketol-isomerase (EC 5.3.1.13), encoded by peg.3651.

Genes: peg.198, peg.2247, peg.4013, peg.3652, peg.1085, peg.2386, peg.500, peg.101, peg.199, peg.485, peg.1185, peg.959, peg.962, peg.3651, peg.196

Subsystem: KDO2-Lipid A biosynthesis